Lipopolysaccharide biosynthesis in Escherichia coli KTE40
Subsystem of AGORA2 Escherichia coli KTE40, a genome-scale metabolic model of Escherichia coli KTE40, version 2.01. It holds 31 reactions and 28 genes.

- phosphate + Sucrose <=> D-Fructose + D-Glucose 1-phosphate in the cytosol. Glucosyltransferase IV, reversible (EC 2.4.1.-), encoded by WP_000810495.1.
- D-Arabinose 5-phosphate + H2O + Phosphoenolpyruvate <=> 3-Deoxy-D-manno-octulosonate 8-phosphate + phosphate in the cytosol. 3-deoxy-D-manno-octulosonic-acid 8-phosphate synthease, reversible (EC 2.5.1.55), encoded by WGA_RS06555.
- H2O + 3-Deoxy-D-manno-octulosonate 8-phosphate => 3-Deoxy-D-manno-2-octulosonate + phosphate in the cytosol. 3-deoxy-manno-octulosonate-8-phosphatase (EC 3.1.3.45), encoded by WGA_RS20210.
- CTP + 3-Deoxy-D-manno-2-octulosonate => CMP-3-deoxy-D-manno-octulosonate + Diphosphate in the cytosol. 3-deoxy-manno-octulosonate cytidylyltransferase (EC 2.7.7.38), encoded by (WP_000011603.1 or WGA_RS08460) or (WGA_RS13570 or WP_000922446.1).
- CMP-3-deoxy-D-manno-octulosonate + KDO-lipid IV(A) <=> CMP + H+ + KDO(2)-lipid IV(A) in the cytosol. 3-deoxy-D-manno-octulosonic acid transferase (EC 2.4.99.13), no gene assigned.
- Dodecanoyl-ACP (n-C12:0ACP) + KDO(2)-lipid IV(A) => acyl carrier protein + KDO(2)-lipid IV(A) with laurate in the cytosol. Endotoxin Synthesis (lauroyl transferase) (EC 2.3.1.-), encoded by WGA_RS03570 or WGA_RS01015 or WGA_RS07805.
- KDO(2)-lipid IV(A) with laurate + Myristoyl-ACP (n-C14:0ACP) => acyl carrier protein + KDO(2)-lipid (A) in the cytosol. Endotoxin Synthesis (myristoyl transferase) (EC 2.3.1.-), no gene assigned.
- ADP-L-glycero-D-manno-heptose + KDO(2)-lipid (A) => ADP + H+ + heptosyl-kdo2-lipidA in the cytosol. heptosyltransferase I (LPS core synthesis) (EC 2.4.1.-), encoded by WGA_RS18150.
- ADP-L-glycero-D-manno-heptose + heptosyl-kdo2-lipidA => ADP + H+ + heptosyl-heptosyl-kdo2-lipidA in the cytosol. heptosyltransferase II (LPS core synthesis) (EC 2.4.1.-), encoded by WGA_RS18155.
- ATP + heptosyl-heptosyl-kdo2-lipidA => ADP + H+ + phospho-heptosyl-heptosyl-kdo2-lipidA in the cytosol. LPS heptose kinase I (LPS core synthesis) (EC 2.7.1.166), encoded by WGA_RS18115.
- ADP-L-glycero-D-manno-heptose + phospho-heptosyl-heptosyl-kdo2-lipidA => ADP + H+ + heptosyl-phospho-heptosyl-heptosyl-kdo2-lipidA in the cytosol. heptosyltransferase III (LPS core synthesis) (EC 2.4.1.-), encoded by WGA_RS18105.
- ATP + heptosyl-phospho-heptosyl-heptosyl-kdo2-lipidA => ADP + H+ + phospho-heptosyl-phospho-heptosyl-heptosyl-kdo2-lipidA in the cytosol. LPS heptose kinase II (LPS core synthesis) (EC 2.7.1.167), encoded by WGA_RS18130.
- CMP-3-deoxy-D-manno-octulosonate + phospho-heptosyl-phospho-heptosyl-heptosyl-kdo2-lipidA => CMP + H+ + kdo-phospho-heptosyl-phospho-heptosyl-heptosyl-kdo2-lipidA in the cytosol. 3-deoxy-D-manno-octulosonic acid transferase III (LPS core biosynthesis) (EC 2.4.99.12), no gene assigned.
- dTDP-L-rhamnose + kdo-phospho-heptosyl-phospho-heptosyl-heptosyl-kdo2-lipidA => dTDP + H+ + inner core oligosaccharide lipid A (E coli) in the cytosol. rhamnosyltransferase I (LPS core biosynthesis) (EC 2.4.1.-), no gene assigned.
- inner core oligosaccharide lipid A (E coli) + UDPglucose => glucosyl-inner core oligosaccharide lipid A + H+ + UDP in the cytosol. glucosyltransferase I (LPS core synthesis) (EC 2.4.1.-), encoded by WGA_RS18110.
- glucosyl-inner core oligosaccharide lipid A + UDPglucose => galactosyl-glucosyl-inner core oligosaccharide lipid A + H+ + UDP in the cytosol. galactosyltransferase I (LPS core synthesis) (EC 2.4.1.-), no gene assigned.
- galactosyl-glucosyl-inner core oligosaccharide lipid A + UDPglucose => glucosyl-galactosyl-glucosyl-inner core oligosaccharide lipid A + H+ + UDP in the cytosol. glucosyltransferase II (LPS core synthesis) (EC 2.4.1.-), no gene assigned.
- glucosyl-galactosyl-glucosyl-inner core oligosaccharide lipid A + UDPglucose => glucosyl-glucosyl-galactosyl-glucosyl-inner core oligosaccharide lipid A + H+ + UDP in the cytosol. glucosyltransferase III (LPS core synthesis) (EC 2.4.1.-), encoded by WGA_RS18135.
- ADP-L-glycero-D-manno-heptose + glucosyl-glucosyl-galactosyl-glucosyl-inner core oligosaccharide lipid A => ADP + core oligosaccharide lipid A + H+ in the cytosol. heptosyltransferase IV (LPS core synthesis) (EC 2.4.1.56), no gene assigned.
- CMP-3-deoxy-D-manno-octulosonate + 2,3,23-Tetrakis(beta-hydroxymyristoyl)-D-glucosaminyl-1,6-beta-D-glucosamine 1,4-bisphosphate => CMP + H+ + KDO-lipid IV(A) in the cytosol. 3-deoxy-D-manno-octulosonic acid transferase (EC 2.4.99.12), no gene assigned.
- Sedoheptulose 7-phosphate <=> D-Glycero-D-manno-heptose 7-phosphate in the cytosol. sedoheptulose 7-phosphate isomerase (reversible) (EC 5.3.1.-), no gene assigned.
- ATP + D-Glycero-D-manno-heptose 7-phosphate => ADP + D-Glycero-D-manno-heptose 1,7-bisphosphate + H+ in the cytosol. D-glycero-D-manno-heptose 7-phosphate kinase (EC 2.7.1.167, 2.7.7.70), no gene assigned.
- D-Glycero-D-manno-heptose 1,7-bisphosphate + H2O => D-Glycero-D-manno-heptose 1-phosphate + phosphate in the cytosol. D-glycero-D-manno-heptose 1,7-bisphosphate phosphatase (EC 3.1.3.82, 3.1.3.83), encoded by WGA_RS13440.
- ATP + D-Glycero-D-manno-heptose 1-phosphate + H+ => ADP-D-glycero-D-manno-heptose + Diphosphate in the cytosol. D-glycero-D-manno-hepose 1-phosphate adenyltransferase (EC 2.7.1.167, 2.7.7.70), no gene assigned.
- ADP-D-glycero-D-manno-heptose => ADP-L-glycero-D-manno-heptose in the cytosol. ADP-D-glycero-D-manno-heptose epimerase (EC 5.1.3.20), encoded by WGA_RS18160.
- dTDP-4-dehydro-6-deoxy-L-mannose(2-) + H+ + NADPH <=> dTDP-L-rhamnose + NADP+ in the cytosol. dTDP-4-dehydrorhamnose reductase, reversible (EC 1.1.1.133), encoded by WGA_RS02600 or WGA_RS02600.
- H2O + UDP-3-O-(3-hydroxytetradecanoyl)-N-acetylglucosamine => Acetate + UDP-3-O-(3-hydroxytetradecanoyl)-D-glucosamine in the cytosol. UDP-3-O-acetylglucosamine deacetylase (EC 3.5.1.108), encoded by WP_000595482.1 or WGA_RS13920.
- (R)-3-Hydroxytetradecanoyl-[acyl-carrier protein] + UDP-3-O-(3-hydroxytetradecanoyl)-D-glucosamine => acyl carrier protein + H+ + UDP-2,3-bis(3-hydroxytetradecanoyl)glucosamine in the cytosol. UDP-3-O-(3-hydroxymyristoyl)glucosamine acyltransferase (EC 2.3.1.191), encoded by WGA_RS13550.
- 2,3-Bis(3-hydroxytetradecanoyl)-beta-D-glucosaminyl 1-phosphate + UDP-2,3-bis(3-hydroxytetradecanoyl)glucosamine => H+ + Lipid A Disaccharide + UDP in the cytosol. Lipid A disaccaride synthase (EC 2.4.1.182), encoded by WGA_RS13535 or WP_000139667.1.
- ATP + Lipid A Disaccharide => ADP + H+ + 2,3,23-Tetrakis(beta-hydroxymyristoyl)-D-glucosaminyl-1,6-beta-D-glucosamine 1,4-bisphosphate in the cytosol. Tetraacyldisaccharide 4kinase (EC 2.7.1.130), encoded by WP_000570539.1 or WGA_RS08475.
- H2O + UDP-2,3-bis(3-hydroxytetradecanoyl)glucosamine => 2 H+ + 2,3-Bis(3-hydroxytetradecanoyl)-beta-D-glucosaminyl 1-phosphate + UMP in the cytosol. UDP-sugar hydrolase (EC 3.6.1.45), encoded by WGA_RS10605.